Organism: Bos taurus
Category: Metabolite Pathway / Metabolic
Propagated by homology from SMP0017583

## Summary
A triglyceride (TG, triacylglycerol, TAG, or triacylglyceride) is an ester derived from glycerol and three fatty acids. Triglycerides are the main constituents of body fat in humans and other animals, as well as vegetable fat. They are also present in the blood to enable the bidirectional transference of adipose fat and blood glucose from the liver, and are a major component of human skin oils. (Wikipedia) De novo biosynthesis of triglycerides is also known as the phosphatidic acid pathway, and it is mainly associated with the liver and adipose tissue. All membrane-localized enzymes are coloured dark green in the image. First, dihydroxyacetone phosphate (or glycerone phosphate) from glycolysis is used by the cytosolic enzyme glycerol-3-phosphate dehydrogenase [NAD(+)] to synthesize sn-glycerol 3-phosphate. Second, the mitochondrial outer membrane enzyme glycerol-3-phosphate acyltransferase esterifies an acyl-group to the sn-1 position of sn-glycerol 3-phosphate to form 1-acyl-sn-glycerol 3-phosphate (lysophosphatidic acid or LPA). The next three steps are localized to the endoplasmic reticulum membrane. The enzyme 1-acyl-sn-glycerol-3-phosphate acyltransferase converts LPA into phosphatidic acid (1,2-diacyl-sn-glycerol 3-phosphate) by esterifying an acyl-group to the sn-2 position of the glycerol backbone. Next, magnesium-dependent phosphatidate phosphatase catalyzes the conversion of phosphatidic acid into diacylglycerol. Last, the enzyme diacylglycerol O-acyltransferase synthesizes triacylglycerol from diacylglycerol and a fatty acyl-CoA.

## Reactions among these elements
1. Dihydroxyacetone phosphate + NADH => Glycerol 3-phosphate + NAD; enzyme: Glycerol-3-phosphate dehydrogenase [NAD(+)], cytoplasmic (GPD1)
2. Pentadecanoyl-CoA + Glycerol 3-phosphate => Coenzyme A + LysoPA(15:0/0:0); enzyme: Glycerol-3-phosphate acyltransferase (GNPAT), glycerol-3-phosphate acyltransferase
3. LysoPA(15:0/0:0) + Clupanodonoyl-CoA => Coenzyme A + PA(15:0/22:5(7Z,10Z,13Z,16Z,19Z)); enzyme: 1-Acyl-sn-glycerol-3-phosphate acyltransferase (AGPAT1)
4. PA(15:0/22:5(7Z,10Z,13Z,16Z,19Z)) + Water => DG(15:0/22:5(7Z,10Z,13Z,16Z,19Z)/0:0) + Phosphate; enzyme: Phosphatidate phosphatase
5. DG(15:0/22:5(7Z,10Z,13Z,16Z,19Z)/0:0) + Stearidonoyl-CoA => TG(15:0/22:5(7Z,10Z,13Z,16Z,19Z)/18:4(6Z,9Z,12Z,15Z)) + Coenzyme A; enzyme: Diacylglycerol O-acyltransferase

## Proteins
Glycerol-3-phosphate dehydrogenase [NAD(+)], cytoplasmic (GPD1, Q5EA88)

## Metabolites
Clupanodonoyl-CoA; Coenzyme A; DG(15:0/22:5(7Z,10Z,13Z,16Z,19Z)/0:0); Dihydroxyacetone phosphate; Glycerol 3-phosphate; Hydrogen Ion; LysoPA(15:0/0:0); NAD; NADH; PA(15:0/22:5(7Z,10Z,13Z,16Z,19Z)); Pentadecanoyl-CoA; Phosphate; Stearidonoyl-CoA; TG(15:0/22:5(7Z,10Z,13Z,16Z,19Z)/18:4(6Z,9Z,12Z,15Z)); Water

## References
PMID 16305752, PMID 16276094, PMID 11860120, PMID 19393038, PMID 11827942, PMID 12077321

Pathway: De Novo Triacylglycerol Biosynthesis TG(15:0/22:5(7Z,10Z,13Z,16Z,19Z)/18:4(6Z,9Z,12Z,15Z)) (SMP0151765)